Vitamin A metabolism in Enterococcus faecalis T2
Subsystem of AGORA2 Enterococcus faecalis T2, a genome-scale metabolic model of Enterococcus faecalis T2, version 2.01. It holds 5 reactions and 8 genes.

1. Beta-Carotene Dioxygenase (BCDO), EC 1.13.11.63, 1.14.99.36
   beta-carotene + O2 → 2 All-trans-Retinal  (cytosol)
   Genes: WP_002404148.1

2. Retinol Dehydrogenase (All-Trans) (RDH1), EC 1.1.1.1, 1.1.1.105
   Nicotinamide adenine dinucleotide + All-trans-Retinol ⇌ proton + Nicotinamide adenine dinucleotide - reduced + All-trans-Retinal  (cytosol)
   Genes: WP_002359028.1 or WP_002360248.1 or EFBG_RS11290 or EFBG_RS20265

3. Retinol Isomerase (11-Cis) (RETI1), EC 5.2.1.7
   All-trans-Retinol ⇌ 11-cis-retinol  (cytosol)
   Genes: WP_002360035.1

4. Long-Chain-Alcohol O-Fatty-Acyltransferase (HMR_6671), EC 2.3.1.75, 2.3.1.76, 2.3.1.135
   Palmitoyl-CoA (n-C16:0CoA) + 11-cis-retinol ⇌ 11-Cis-Retinyl-Palmitate + Coenzyme A  (cytosol)
   Genes: EFBG_RS11525 or WP_002355836.1

5. Acyl-CoA:retinol O-acyltransferase (RTNLAT)
   Acyl coenzyme A + All-trans-Retinol ⇌ Retinyl Ester + Coenzyme A + proton  (cytosol)
   Genes: EFBG_RS11525 or WP_002355836.1